Inorganic Ion Transport and Metabolism in Escherichia coli str. K-12 substr. MG1655
Subsystem of NFructModel (HelgeMonsson/MasterThesis), a genome-scale metabolic model of Escherichia coli str. K-12 substr. MG1655. It holds 118 reactions and 86 genes.
The model file names no subsystems; reactions are grouped by the subsystem or pathway that their identifiers have in BiGG, VMH, KEGG or MetaCyc, so a group may be only a fragment of its pathway.

reaction | equation | compartment | EC | gene rule | PMID
AGt3: Silver transport out via proton antiport | Silver [cytosol] + H+ [extracellular space] -> Silver [extracellular space] + H+ [cytosol] | several | - | cusC and cusB and cusF and cusA | -
AMPNTAT: Aminoalkylphosphonate N-acetyltransferase | Acetyl-CoA + Aminomethylphosphonate -> 2-N-acetamidomethylphosphonate + CoA | cytosol | - | phnO | -
ARBTNR1: Aerobactin reductase | 2 Aerobactin + FADH2 -> 2 Aerobactin minus Fe3 + FAD + 2 Fe2+ + 2 H+ | cytosol | - | - | -
ARBTNtpp: Aerobactin secretion (to periplasm) | Aerobactin minus Fe3 [cytosol] + H+ [periplasm] -> Aerobactin minus Fe3 [periplasm] + H+ [cytosol] | several | - | - | -
FE2t3pp: Iron (Fe+2) transport out via proton antiport (periplasm) | Fe2+ [cytosol] + H+ [periplasm] -> Fe2+ [periplasm] + H+ [cytosol] | several | - | fieF | -
FE2abcpp: Iron (II) transport via ABC system (periplasm) | ATP [cytosol] + Fe2+ [periplasm] + H2O [cytosol] -> ADP [cytosol] + Fe2+ [cytosol] + H+ [cytosol] + Phosphate [cytosol] | several | - | feoB | -
FE2t2pp: Iron (II) transport in via proton symport (periplasm) | Fe2+ [periplasm] + H+ [periplasm] -> Fe2+ [cytosol] + H+ [cytosol] | several | - | mntH | -
FE2tpp: Iron (+2) transport in via permease (no H+) | Fe2+ [periplasm] -> Fe2+ [cytosol] | several | - | zupT | -
FEROpp: Ferroxidase | 4 Fe2+ + 4 H+ + O2 -> 4 Fe3+ + 2 H2O | periplasm | 1.16.3.1 | cueO or bfr | -
FE3abcpp: Iron (III) transport via ABC system (periplasm to cytoplasm) | ATP [cytosol] + Fe3+ [periplasm] + H2O [cytosol] -> ADP [cytosol] + Fe3+ [cytosol] + H+ [cytosol] + Phosphate [cytosol] | several | 3.6.3.30 | - | -
ARBTNR2: Aerobactin reductase | 2 Aerobactin + Reduced FMN -> 2 Aerobactin minus Fe3 + 2 Fe2+ + FMN + 2 H+ | cytosol | - | - | -
ARBTNR3: Aerobactin reductase | 2 Aerobactin + Reduced riboflavin -> 2 Aerobactin minus Fe3 + 2 Fe2+ + 2 H+ + Riboflavin | cytosol | - | - | -
ARBTNexs: Aerobactin Fe-loading reaction (spontaneous) | Aerobactin minus Fe3 + Fe3+ -> Aerobactin | extracellular space | - | none (spontaneous) | -
CA2t3pp: Calcium (Ca+2) transport out via proton antiport (periplasm) | Calcium [cytosol] + H+ [periplasm] -> Calcium [periplasm] + H+ [cytosol] | several | - | chaA | -
CAt6pp: Calcium / sodium antiporter (1:1) | Calcium [cytosol] + Sodium [periplasm] <-> Calcium [periplasm] + Sodium [cytosol] | several | - | yrbG | -
CLt3_2pp: Chloride transport out via proton antiport (2:1) (periplasm) | 2 Chloride [periplasm] + H+ [cytosol] -> 2 Chloride [cytosol] + H+ [periplasm] | several | - | clcA | -
CLtipp: Chloride ion transport in via diffusion (periplasm) | Chloride [periplasm] -> Chloride [cytosol] | several | - | clcB | -
CPGNR1: Coprogen(Fe(III)) reductase | 2 Coprogen + FADH2 -> 2 Coprogen unloaded (no Fe(III)) + FAD + 2 Fe2+ + 2 H+ | cytosol | - | - | -
CPGNUtpp: Coprogen unloaded secretion | Coprogen unloaded (no Fe(III)) [cytosol] + H+ [periplasm] -> Coprogen unloaded (no Fe(III)) [periplasm] + H+ [cytosol] | several | - | - | -
CPGNUtex: Coprogen unloaded secretion (extracellular) | Coprogen unloaded (no Fe(III)) [periplasm] + H+ [periplasm] -> Coprogen unloaded (no Fe(III)) [extracellular space] + H+ [cytosol] | several | - | - | -
CPGNexs: Coprogen Fe-loading reaction (spontaneaous) | Coprogen unloaded (no Fe(III)) + Fe3+ -> Coprogen | extracellular space | - | none (spontaneous) | -
CPGNR2: Coprogen(Fe(III)) reductase | 2 Coprogen + Reduced FMN -> 2 Coprogen unloaded (no Fe(III)) + 2 Fe2+ + FMN + 2 H+ | cytosol | - | - | -
CPGNR3: Coprogen(Fe(III)) reductase | 2 Coprogen + Reduced riboflavin -> 2 Coprogen unloaded (no Fe(III)) + 2 Fe2+ + 2 H+ + Riboflavin | cytosol | - | - | -
CU1abcpp: Copper (Cu +1) ABC transporter (periplasm) | ATP [cytosol] + Cu+ [cytosol] + H2O [cytosol] -> ADP [cytosol] + Cu+ [periplasm] + H+ [cytosol] + Phosphate [cytosol] | several | 3.6.3.54 | copA | -
CU1Opp: Cuprous Oxidase (Cu+1) | 4 Cu+ + 4 H+ + O2 -> 4 Copper + 2 H2O | periplasm | 1.16.3 | cueO | -
CU2tpp: Copper transport in via permease (no H+) | Copper [periplasm] -> Copper [cytosol] | several | - | zupT | -
CU2abcpp: Copper (Cu+2) ABC transporter (periplasm) | ATP [cytosol] + Copper [cytosol] + H2O [cytosol] -> ADP [cytosol] + Copper [periplasm] + H+ [cytosol] + Phosphate [cytosol] | several | 3.6.3, 3.6.3.4 | zntA | -
CYANSTpp: Cyanide sulfurtransferase (periplasmic) | Hydrogen cyanide + Thiosulfate -> H+ + Sulfite + Thiocyanate | periplasm | 2.8.1.1 | pspE | -
DHBSZ3FEabcpp: 23dhbsz3 Fe III transport via ABC system periplasm | ATP [cytosol] + 2-3-dihydroxybenzoylserine trimer-Fe-III [periplasm] + H2O [cytosol] -> ADP [cytosol] + 2-3-dihydroxybenzoylserine trimer-Fe-III [cytosol] + H+ [cytosol] + Phosphate [cytosol] | several | - | fepC and fepG and fepD and fepB | -
FE3DHBZS3R: Fe(III)-(2,3-dihydroxybenzoylserine)3 reductase via NADPH | 2 2-3-dihydroxybenzoylserine trimer-Fe-III + NADPH -> 2 2-3-dihydroxybenzoylserine trimer + 2 Fe2+ + 3 H+ + NADP+ | cytosol | - | nfeF | -
FDMO: FMNH2-dependent monooxygenase | Reduced FMN + Isethionic acid + O2 -> FMN + Glycolaldehyde + H2O + H+ + Sulfite | cytosol | 1.14.14.5 | ssuD | -
FDMO2: FMNH2-dependent monooxygenase (methanesulfonate) | Reduced FMN + Methanesulfonate + O2 -> Formaldehyde + FMN + H2O + H+ + Sulfite | cytosol | 1.14.14.34, 1.14.14.5, 1.14.14. | ssuD | -
FDMO3: FMNH2-dependent monooxygenase (ethanesulfonate) | Ethanesulfonate + Reduced FMN + O2 -> Acetaldehyde + FMN + H2O + H+ + Sulfite | cytosol | - | ssuD | -
FDMO4: FMNH2-dependent monooxygenase (butanesulfonate) | Butanesulfonate + Reduced FMN + O2 -> Butanal + FMN + H2O + H+ + Sulfite | cytosol | 1.14.14.5 | ssuD | -
FDMO6: FMNH2-dependent monooxygenase (sulfoacetate) | Reduced FMN + O2 + Sulfoacetate -> FMN + Glyoxylate + H2O + H+ + Sulfite | cytosol | - | ssuD | -
FE3DCITR5: Ferric-dicitrate reductase via nadph | 2 Fe(III)dicitrate + NADPH -> 4 Citrate + 2 Fe2+ + H+ + NADP+ | cytosol | - | nfeF | -
FE3DCITabcpp: Iron transport from ferric-dicitrate via ABC system (periplasm) | ATP [cytosol] + Fe(III)dicitrate [periplasm] + H2O [cytosol] -> ADP [cytosol] + 2 Citrate [cytosol] + Fe3+ [cytosol] + H+ [cytosol] + Phosphate [cytosol] | several | - | fecE and fecD and fecC and fecB | -
FE3DCITexs: Dicitrate Fe(III) binding (spontaneous) | 2 Citrate + Fe3+ -> Fe(III)dicitrate | extracellular space | - | none (spontaneous) | -
FE3HOXabcpp: Ferric-dicitrate transport via ABC system (periplasm) | ATP [cytosol] + Fe(III)hydroxamate [periplasm] + H2O [cytosol] -> ADP [cytosol] + Fe(III)hydroxamate [cytosol] + H+ [cytosol] + Phosphate [cytosol] | several | - | fhuC and fhuD and fhuB | -
FE3HOXR1: Fe(III)hydroxamate reductase | FADH2 + 2 Fe(III)hydroxamate -> FAD + 2 Fe2+ + 2 Fe(III)hydoxamate, unloaded + 2 H+ | cytosol | - | - | -
FE3HOXUtex: Fe(III)hydroxamate unloaded secretion | Fe(III)hydoxamate, unloaded [cytosol] + H+ [periplasm] -> Fe(III)hydoxamate, unloaded [periplasm] + H+ [cytosol] | several | - | - | -
FE3HOXUtpp: Fe(III)hydroxamate unloaded secretion (extracellular) | Fe(III)hydoxamate, unloaded [periplasm] + H+ [periplasm] -> Fe(III)hydoxamate, unloaded [extracellular space] + H+ [cytosol] | several | - | - | -
FE3HOXexs: Fe(III) hydroxamate Fe-loading reaction (spontaneaous) | Fe3+ + Fe(III)hydoxamate, unloaded -> Fe(III)hydroxamate | extracellular space | - | none (spontaneous) | -
FE3HOXR2: Fe(III)hydroxamate reductase | 2 Fe(III)hydroxamate + Reduced FMN -> 2 Fe2+ + 2 Fe(III)hydoxamate, unloaded + FMN + 2 H+ | cytosol | - | - | -
FE3HOXR3: Fe(III)hydroxamate reductase | 2 Fe(III)hydroxamate + Reduced riboflavin -> 2 Fe2+ + 2 Fe(III)hydoxamate, unloaded + 2 H+ + Riboflavin | cytosol | - | - | -
FECRMabcpp: Ferrichrome transport via ABC system (periplasm) | ATP [cytosol] + Ferrichrome [periplasm] + H2O [cytosol] -> ADP [cytosol] + Ferrichrome [cytosol] + H+ [cytosol] + Phosphate [cytosol] | several | 3.6.3.34 | fhuB and fhuD and fhuC | -
FECRMR1: Ferrichrome reductase | FADH2 + 2 Ferrichrome -> FAD + 2 Fe2+ + 2 Ferrichrome minus Fe(III) + 2 H+ | cytosol | - | - | -
FECRMUtpp: Ferrichrome (minus Fe) secretion (to periplasm) | Ferrichrome minus Fe(III) [cytosol] + H+ [periplasm] -> Ferrichrome minus Fe(III) [periplasm] + H+ [cytosol] | several | - | - | -
FECRMUtex: Ferrichrome (minus Fe) secretion (to extracellular) | Ferrichrome minus Fe(III) [periplasm] + H+ [periplasm] -> Ferrichrome minus Fe(III) [extracellular space] + H+ [cytosol] | several | - | - | -
FECRMexs: Ferrichrome Fe(III)-loading reaction (spontaneous) | Fe3+ + Ferrichrome minus Fe(III) -> Ferrichrome | extracellular space | - | none (spontaneous) | -
FECRMR2: Ferrichrome reductase | 2 Ferrichrome + Reduced FMN -> 2 Fe2+ + 2 Ferrichrome minus Fe(III) + FMN + 2 H+ | cytosol | - | - | -
FECRMR3: Ferrichrome reductase | 2 Ferrichrome + Reduced riboflavin -> 2 Fe2+ + 2 Ferrichrome minus Fe(III) + 2 H+ + Riboflavin | cytosol | - | - | -
FEENTERabcpp: Fe-enterobactin transport via ABC system (periplasm) | ATP [cytosol] + Fe-enterobactin [periplasm] + H2O [cytosol] -> ADP [cytosol] + Fe-enterobactin [cytosol] + H+ [cytosol] + Phosphate [cytosol] | several | 3.6.3.34 | fepG and fepB and fepD and fepC | -
FEENTERES: Enterochelin Esterase (Fe containing) | Fe-enterobactin + H2O -> 2-3-dihydroxybenzoylserine trimer-Fe-III | cytosol | - | fes | -
FEENTERR1: Fe-enterobactin reduction (Fe(III)-unloading) | FADH2 + 2 Fe-enterobactin -> 2 Enterochelin + FAD + 2 Fe2+ + 2 H+ | cytosol | - | - | -
ENTERES: Enterochelin Esterase | Enterochelin + 3 H2O -> 3 2,3-dihydroxybenzoylserine + 3 H+ | cytosol | 3.1.1 | fes | -
FEENTERR2: Fe-enterobactin reduction (Fe(III)-unloading) | 2 Fe-enterobactin + Reduced FMN -> 2 Enterochelin + 2 Fe2+ + FMN + 2 H+ | cytosol | - | - | -
FEENTERR3: Fe-enterobactin reduction (Fe(III)-unloading) | 2 Fe-enterobactin + Reduced riboflavin -> 2 Enterochelin + 2 Fe2+ + 2 H+ + Riboflavin | cytosol | - | - | -
FEENTERR4: Fe-enterobactin reduction via nadph | 2 Fe-enterobactin + NADPH -> 2 Enterochelin + 2 Fe2+ + H+ + NADP+ | cytosol | - | nfeF | -
FEENTERtex: Enterochelin transport (secretion periplasm) | Enterochelin [periplasm] + H+ [periplasm] -> Enterochelin [extracellular space] + H+ [cytosol] | several | - | tolC | -
FEENTERexs: Enterobactin Fe(III) binding (spontaneous) | Enterochelin + Fe3+ -> Fe-enterobactin | extracellular space | - | none (spontaneous) | -
FEOXAMabcpp: Ferroxamine transport via ABC system (periplasm) | ATP [cytosol] + Generic ferrioxamine-Fe-III [periplasm] + H2O [cytosol] -> ADP [cytosol] + Generic ferrioxamine-Fe-III [cytosol] + H+ [cytosol] + Phosphate [cytosol] | several | - | fhuD and fhuB and fhuC | -
FEOXAMR1: Ferroxamine reductase | FADH2 + 2 Generic ferrioxamine-Fe-III -> FAD + 2 Fe2+ + 2 Ferroxamine minus Fe(3) + 2 H+ | cytosol | - | fhuF | -
FEOXAMUtpp: Ferroxamine (minus Fe3) secretion (to periplasm) | Ferroxamine minus Fe(3) [cytosol] + H+ [periplasm] -> Ferroxamine minus Fe(3) [periplasm] + H+ [cytosol] | several | - | - | -
FEOXAMUtex: Ferroxamine (minus Fe3) secretion (to extracellular) | Ferroxamine minus Fe(3) [periplasm] + H+ [periplasm] -> Ferroxamine minus Fe(3) [extracellular space] + H+ [cytosol] | several | - | - | -
FEOXAMexs: Ferroxamine Fe3-loading reaction (spontaneous) | Fe3+ + Ferroxamine minus Fe(3) -> Generic ferrioxamine-Fe-III | extracellular space | - | none (spontaneous) | -
FEOXAMR2: Ferroxamine reductase | 2 Generic ferrioxamine-Fe-III + Reduced FMN -> 2 Fe2+ + 2 Ferroxamine minus Fe(3) + FMN + 2 H+ | cytosol | - | fhuF | -
FEOXAMR3: Ferroxamine reductase | 2 Generic ferrioxamine-Fe-III + Reduced riboflavin -> 2 Fe2+ + 2 Ferroxamine minus Fe(3) + 2 H+ + Riboflavin | cytosol | - | fhuF | -
H2SO: Hydrogen sulfide oxidation | Hydrogen sulfide + 2 O2 -> 2 H+ + Sulfate | cytosol | - | - | -
HG2abcpp: Mercury (Hg+2) ABC transporter (periplasm) | ATP [cytosol] + H2O [cytosol] + Mercury charged 2 [cytosol] -> ADP [cytosol] + H+ [cytosol] + Mercury charged 2 [periplasm] + Phosphate [cytosol] | several | - | zntA | -
HG2t3pp: Mercury (Hg+2) transport out via proton antiport (periplasm) | H+ [periplasm] + Mercury charged 2 [cytosol] -> H+ [cytosol] + Mercury charged 2 [periplasm] | several | - | fieF | -
MG2t3_2pp: Magnesium (Mg+2) transport in/out via proton antiport (periplasm) | 2 H+ [cytosol] + Magnesium [periplasm] <-> 2 H+ [periplasm] + Magnesium [cytosol] | several | - | - | -
MG2tpp: Magnesium (+2) transport in via diffusion | Magnesium [periplasm] -> Magnesium [cytosol] | several | - | corA | -
MG2uabcpp: Magnesium (Mg+2) ABC transporter (ubtake, periplasm) | ATP [cytosol] + H2O [cytosol] + Magnesium [periplasm] -> ADP [cytosol] + H+ [cytosol] + Magnesium [cytosol] + Phosphate [cytosol] | several | 3.6.3.2 | mgtA | -
MOBDabcpp: Molybdate transport via ABC system (periplasm) | ATP [cytosol] + H2O [cytosol] + Molybdate [periplasm] -> ADP [cytosol] + H+ [cytosol] + Molybdate [cytosol] + Phosphate [cytosol] | several | 3.6.3.29 | (modB and modC and modA) or (cysA and cysW and cysU and sbp) or (cysP and cysA and cysW and cysU) | -
N2Otpp: Nitrious oxide transport (diffusion) | Nitrous oxide [periplasm] <-> Nitrous oxide [cytosol] | several | - | none (spontaneous) | -
NAt3_1p5pp: Sodium proton antiporter (H:NA is 1.5) (periplasm) | 3 H+ [periplasm] + 2 Sodium [cytosol] -> 3 H+ [cytosol] + 2 Sodium [periplasm] | several | - | nhaB | -
NAt3_2pp: Sodium proton antiporter (H:NA is 2) (periplasm) | 2 H+ [periplasm] + Sodium [cytosol] -> 2 H+ [cytosol] + Sodium [periplasm] | several | - | nhaA | -
NAt3pp: Sodium transport out via proton antiport (cytoplasm to periplasm) | H+ [periplasm] + Sodium [cytosol] -> H+ [cytosol] + Sodium [periplasm] | several | - | mdfA or chaA | -
NH4tpp: Ammonia reversible transport (periplasm) | Ammonium [periplasm] <-> Ammonium [cytosol] | several | - | amtB (can also be spontaneous) | -
NOtpp: NO transport (diffusion) | Nitric oxide [periplasm] <-> Nitric oxide [cytosol] | several | - | none (spontaneous) | -
O2tpp: O2 transport via diffusion (periplasm) | O2 [periplasm] <-> O2 [cytosol] | several | - | none (spontaneous) | -
PIt2rpp: Phosphate reversible transport via symport (periplasm) | H+ [periplasm] + Phosphate [periplasm] -> H+ [cytosol] + Phosphate [cytosol] | several | - | pitA or pitB | -
PItpp: Phosphate export via facillated diffusion (periplasm) | Phosphate [cytosol] -> Phosphate [periplasm] | several | - | yjbB | -
PIuabcpp: Phosphate transport via ABC system (uptake, periplasm) | ATP [cytosol] + H2O [cytosol] + Phosphate [periplasm] -> ADP [cytosol] + H+ [cytosol] + 2 Phosphate [cytosol] | several | 3.6.3.27 | pstB and pstC and pstS and pstA | -
SELabcpp: Selenatenate transport via ABC system (periplasm) | ATP [cytosol] + H2O [cytosol] + Selenate [periplasm] -> ADP [cytosol] + H+ [cytosol] + Phosphate [cytosol] + Selenate [cytosol] | several | - | (cysW and cysA and cysP and cysU) or (cysW and cysA and sbp and cysU) | -
SELR: Selenate reductase | Menaquinol 8 + Selenate -> H2O + Menaquinone 8 + Selenite | cytosol | - | ynfG and ynfH and ynfF and ynfE | -
SELGTHR: Selenate glutathione reductase | 4 Reduced glutathione + 2 H+ + Selenite -> Selenodiglutathione + Oxidized glutathione + 3 H2O | cytosol | - | - | -
SELGTHR2: Selenate glutathione reductase II | Selenodiglutathione + H+ + NADPH -> Glutathiolselenolate + Reduced glutathione + NADP+ | cytosol | - | - | -
SELGTHR3: Selenate glutathione reductase III | Glutathiolselenolate + NADPH -> Reduced glutathione + NADP+ + Selenide | cytosol | - | - | -
ASR: Arsenate reductase | Arsenate + 2 Reduced glutathione -> Arsenite + Oxidized glutathione + H2O | cytosol | 1.20.4.1 | grxB and arsC | -
SLNTabcpp: Selenite ABC transporter (periplasm) | ATP [cytosol] + H2O [cytosol] + Selenite [periplasm] -> ADP [cytosol] + H+ [cytosol] + Phosphate [cytosol] + Selenite [cytosol] | several | - | (cysW and cysA and cysP and cysU) or (cysW and cysA and sbp and cysU) | -
SO2tpp: SO2 transport via diffusion (periplasm) | Sulfur dioxide [periplasm] <-> Sulfur dioxide [cytosol] | several | - | none (spontaneous) | -
SO4t2pp: Sulfate transport in via proton symport (periplasm to cytoplasm) | H+ [periplasm] + Sulfate [periplasm] -> H+ [cytosol] + Sulfate [cytosol] | several | - | cysZ | -
SULabcpp: Sulfate transport via ABC system (periplasm) | ATP [cytosol] + H2O [cytosol] + Sulfate [periplasm] -> ADP [cytosol] + H+ [cytosol] + Phosphate [cytosol] + Sulfate [cytosol] | several | 3.6.3.25 | (cysW and cysU and cysA and cysP) or (modB and modC and modA) or (cysA and cysW and cysU and sbp) | -
TSULabcpp: Thiosulfate transport via ABC system (periplasm) | ATP [cytosol] + H2O [cytosol] + Thiosulfate [periplasm] -> ADP [cytosol] + H+ [cytosol] + Phosphate [cytosol] + Thiosulfate [cytosol] | several | 3.6.3.25 | (cysW and cysA and cysU and sbp) or (cysA and cysP and cysU and cysW) | -
TUNGSabcpp: Tungstate transport via ABC system (periplasm) | ATP [cytosol] + H2O [cytosol] + Tungstate [periplasm] -> ADP [cytosol] + H+ [cytosol] + Phosphate [cytosol] + Tungstate [cytosol] | several | 3.6.3.55 | modB and modC and modA | -
CD2abcpp: Cadmium (Cd+2) ABC transporter (periplasm) | ATP [cytosol] + Cadmium [cytosol] + H2O [cytosol] -> ADP [cytosol] + Cadmium [periplasm] + H+ [cytosol] + Phosphate [cytosol] | several | 3.6.3.3, 3.6.3.46 | zntA | -
CD2tpp: Cadmium (+2) transport in via permease (no H+) | Cadmium [periplasm] -> Cadmium [cytosol] | several | - | zupT | -
CD2t3pp: Cadmium (Cd+2) transport out via proton antiport (periplasm) | Cadmium [cytosol] + H+ [periplasm] -> Cadmium [periplasm] + H+ [cytosol] | several | - | fieF or zitB | -
COBALT2abcpp: Cobalt (Co+2) ABC transporter (periplasm) | ATP [cytosol] + Co2+ [cytosol] + H2O [cytosol] -> ADP [cytosol] + Co2+ [periplasm] + H+ [cytosol] + Phosphate [cytosol] | several | - | zntA | -
COBALT2tpp: Cobalt transport in via permease (no H+) | Co2+ [periplasm] -> Co2+ [cytosol] | several | - | zupT or corA | -
COBALT2t3pp: Cobalt (Co+2) transport out via proton antiport (periplasm) | Co2+ [cytosol] + H+ [periplasm] -> Co2+ [periplasm] + H+ [cytosol] | several | - | zitB or fieF | -
Kabcpp: Potassium ABC transporter (periplasm) | ATP [cytosol] + H2O [cytosol] + Potassium [periplasm] -> ADP [cytosol] + H+ [cytosol] + Potassium [cytosol] + Phosphate [cytosol] | several | 3.6.3.10, 3.6.3.12 | (kdpA and kdpB and kdpC) or (kdpA and kdpC and kdpB and kdpF) | -
Kt3pp: Potassium transport out via proton antiport (periplasm) | H+ [periplasm] + Potassium [cytosol] -> H+ [cytosol] + Potassium [periplasm] | several | - | kefB or kefC or chaA or mdfA | -
Kt2pp: Potassium transport in via proton symport (periplasm) | H+ [periplasm] + Potassium [periplasm] -> H+ [cytosol] + Potassium [cytosol] | several | - | (trkH and sapD and trkA) or kch or (sapD and trkG and trkA) or kup | -
MN2t3pp: Manganese (Mn+2) transport out via proton antiport (periplasm) | H+ [periplasm] + Manganese [cytosol] -> H+ [cytosol] + Manganese [periplasm] | several | - | fieF or zitB | -
MN2tpp: Manganese transport in via permease (no H+) | Manganese [periplasm] -> Manganese [cytosol] | several | - | zupT | -
NI2abcpp: Nickle (Ni+2) ABC transporter (periplasm) | ATP [cytosol] + H2O [cytosol] + Nickel [cytosol] -> ADP [cytosol] + H+ [cytosol] + Nickel [periplasm] + Phosphate [cytosol] | several | 3.6.3.24 | zntA | -
NI2tpp: Nickel (+2) transport in via permease (no H+) | Nickel [periplasm] -> Nickel [cytosol] | several | - | corA | -
NI2t3pp: Nickle (Ni+2) transport out via proton antiport (periplasm) | H+ [periplasm] + Nickel [cytosol] -> H+ [cytosol] + Nickel [periplasm] | several | - | fieF or zitB | -
NI2uabcpp: Nickel transport via ABC system (uptake, periplasm) | ATP [cytosol] + H2O [cytosol] + Nickel [periplasm] -> ADP [cytosol] + H+ [cytosol] + Nickel [cytosol] + Phosphate [cytosol] | several | 3.6.3.24 | (nikE and nikA and nikD and nikB and nikC) or mgtA | -
NO2t2rpp: Nitrite transport in via proton symport, reversible (periplasm) | H+ [periplasm] + Nitrite [periplasm] <-> H+ [cytosol] + Nitrite [cytosol] | several | - | narK or nirC | -
NO3t7pp: Nitrate transport in via nitrite antiport (periplasm) | Nitrite [cytosol] + Nitrate [periplasm] -> Nitrite [periplasm] + Nitrate [cytosol] | several | - | narK or narU | -
ZN2abcpp: Zinc (Zn+2) ABC transporter, efflux (periplasm) | ATP [cytosol] + H2O [cytosol] + Zinc [cytosol] -> ADP [cytosol] + H+ [cytosol] + Phosphate [cytosol] + Zinc [periplasm] | several | 3.6.3.5 | zntA | -
ZN2tpp: Zinc transport in via permease (no H+) | Zinc [periplasm] -> Zinc [cytosol] | several | - | zupT | -
ZN2t3pp: Zinc (Zn+2) transport out via proton antiport (periplasm) | H+ [periplasm] + Zinc [cytosol] -> H+ [cytosol] + Zinc [periplasm] | several | - | fieF or zitB | -
ZNabcpp: Zinc (Zn+2) transport via ABC system (periplasm) | ATP [cytosol] + H2O [cytosol] + Zinc [periplasm] -> ADP [cytosol] + H+ [cytosol] + Phosphate [cytosol] + Zinc [cytosol] | several | 3.6.3.5 | znuB and znuC and znuA | -